A KEGG organism pathway
Organism: Alteromonas australica DE170 (Prokaryotes > Bacteria > other Gammaproteobacteria > Alteromonas)
Derived from the reference map by orthology, which does not show that the pathway is active here.

Reaction sequence 1:
1) Nitrate => Nitrite. Nitrite + Acceptor + H2O <=> Nitrate + Reduced acceptor (R00798, EC 1.7.99.-). Catalysed by assimilatory nitrate reductase catalytic subunit: EP12_03380.
2) Nitrite => Ammonia. Ammonia + 3 NAD+ + 2 H2O <=> Nitrite + 3 NADH + 3 H+ (R00787, EC 1.7.1.15). Catalysed by nitrite reductase (NADH) large subunit: EP12_03370; nitrite reductase (NADH) small subunit: EP12_03375.

Name of this pathway: Nitrogen cycle - Alteromonas australica DE170
KEGG pathway aaus01310
Class: Pathway map
